EMBL GEMs Dyadobacter fermentans DSM 18053: Threonine and Lysine Metabolism
Organism: Dyadobacter fermentans DSM 18053
12 reactions and 14 genes.
The model file names no subsystems; reactions are grouped by the subsystem or pathway that their identifiers have in BiGG, VMH, KEGG or MetaCyc, so a group may be only a fragment of its pathway.

- L-Aspartate + ATP ⇌ 4-Phospho-L-aspartate + ADP in the cytosol. Aspartate kinase (EC 2.7.2.4), encoded by WP_015812610.1 or WP_015813265.1.
- L-Aspartate 4-semialdehyde + NADP+ + Phosphate ⇌ 4-Phospho-L-aspartate + H+ + NADPH in the cytosol. Aspartate-semialdehyde dehydrogenase (EC 1.2.1.11), encoded by WP_015813181.1.
- L-Allo-threonine + NADP+ ⇌ L-2-Amino-3-oxobutanoate + H+ + NADPH in the cytosol. L-allo-threonine dehydrogenase (EC 1.1.1.381), encoded by WP_015813370.1.
- L-Homoserine + NADP+ ⇌ L-Aspartate 4-semialdehyde + H+ + NADPH in the cytosol. Homoserine dehydrogenase (NADPH) (EC 1.1.1.3), encoded by WP_015812610.1.
- L-Aspartate 4-semialdehyde + Pyruvate → 2,3-Dihydrodipicolinate + H+ + 2 H2O in the cytosol. Dihydrodipicolinate synthase, encoded by WP_015813433.1 or WP_015814553.1.
- 2,3-Dihydrodipicolinate + H+ + NADPH → NADP+ + 2,3,4,5-Tetrahydrodipicolinate in the cytosol. Dihydrodipicolinate reductase (NADPH) (EC 1.3.1.26), encoded by WP_012779828.1.
- H2O + Succinyl-CoA + 2,3,4,5-Tetrahydrodipicolinate → CoA + N-Succinyl-2-L-amino-6-oxoheptanedioate in the cytosol. Tetrahydrodipicolinate succinylase (EC 2.3.1.117), encoded by WP_015810548.1 or WP_015813079.1 or WP_015813601.1.
- 2-Oxoglutarate + N-Succinyl-LL-2,6-diaminoheptanedioate ⇌ L-Glutamate + N-Succinyl-2-L-amino-6-oxoheptanedioate in the cytosol. Succinyldiaminopimelate transaminase (EC 2.6.1.17), encoded by WP_015812599.1.
- H2O + N-Succinyl-LL-2,6-diaminoheptanedioate → LL-2,6-Diaminoheptanedioate + Succinate in the cytosol. Succinyl-diaminopimelate desuccinylase (EC 3.5.1.18), no gene assigned.
- LL-2,6-Diaminoheptanedioate ⇌ Meso-2,6-Diaminoheptanedioate in the cytosol. Diaminopimelate epimerase (EC 5.1.1.7), encoded by WP_015814532.1.
- Meso-2,6-Diaminoheptanedioate + H+ → CO2 + L-Lysine in the cytosol. Diaminopimelate decarboxylase (EC 4.1.1.20), encoded by WP_015812431.1.
- H2O + O-Phospho-L-homoserine → Phosphate + L-Threonine in the cytosol. Threonine synthase (EC 4.2.3.1), encoded by WP_015813254.1.

Genes: WP_015813181.1, WP_015812610.1, WP_015813265.1, WP_015813370.1, WP_015812431.1, WP_015814532.1, WP_012779828.1, WP_015813433.1, WP_015814553.1, WP_015812599.1, WP_015810548.1, WP_015813079.1, WP_015813601.1, WP_015813254.1